A KEGG organism pathway
Organism: Kluyvera intermedia (Prokaryotes > Bacteria > Enterobacteria > Kluyvera)
Projected from a reference pathway through KEGG orthologs, so not all of it need apply to this organism.

[Reaction sequence 1]
(1) Pyruvate => (S)-2-Acetolactate. (S)-2-Acetolactate + CO2 <=> 2 Pyruvate (R00226, EC 2.2.1.6). Catalysed by acetolactate synthase I/II/III large subunit: budB_1 (NCTC12125_02728), ilvI_2 (NCTC12125_02959), ilvG (NCTC12125_03630), ilvB (NCTC12125_03820); acetolactate synthase I/III small subunit: ilvH (NCTC12125_02957), ilvN (NCTC12125_03821); acetolactate synthase II small subunit: ilvM (NCTC12125_03629).
(2) (S)-2-Acetolactate <=> 3-Hydroxy-3-methyl-2-oxobutanoic acid (R05071, EC 1.1.1.86). Catalysed by ketol-acid reductoisomerase: ilvC (NCTC12125_03623).
(3) 3-Hydroxy-3-methyl-2-oxobutanoic acid => (R)-2,3-Dihydroxy-3-methylbutanoate. (R)-2,3-Dihydroxy-3-methylbutanoate + NADP+ <=> 3-Hydroxy-3-methyl-2-oxobutanoic acid + NADPH + H+ (R04440, EC 1.1.1.86). Catalysed by ketol-acid reductoisomerase: ilvC.
Alternative to steps 2-3: (S)-2-Acetolactate => (R)-2,3-Dihydroxy-3-methylbutanoate. (R)-2,3-Dihydroxy-3-methylbutanoate + NADP+ <=> (S)-2-Acetolactate + NADPH + H+ (R04439, EC 1.1.1.86). Catalysed by ketol-acid reductoisomerase: ilvC.
(4) (R)-2,3-Dihydroxy-3-methylbutanoate => 3-Methyl-2-oxobutanoic acid. (R)-2,3-Dihydroxy-3-methylbutanoate <=> 3-Methyl-2-oxobutanoic acid + H2O (R04441, EC 4.2.1.9). Catalysed by dihydroxy-acid dehydratase: ilvD_2 (NCTC12125_03627).
(5) 3-Methyl-2-oxobutanoic acid <=> L-Valine. L-Valine + 2-Oxoglutarate <=> 3-Methyl-2-oxobutanoic acid + L-Glutamate (R01214, EC 2.6.1.42). Catalysed by branched-chain amino acid aminotransferase: ilvE (NCTC12125_03628).
(6) New starting compound: 2-Oxobutanoate => (S)-2-Aceto-2-hydroxybutanoate. Pyruvate + 2-Oxobutanoate <=> (S)-2-Aceto-2-hydroxybutanoate + CO2 (R08648, EC 2.2.1.6). Catalysed by acetolactate synthase I/II/III large subunit: budB_1, ilvI_2, ilvG, ilvB; acetolactate synthase I/III small subunit: ilvH, ilvN; acetolactate synthase II small subunit: ilvM.
(7) (S)-2-Aceto-2-hydroxybutanoate <=> (R)-3-Hydroxy-3-methyl-2-oxopentanoate (R05069, EC 1.1.1.86). Catalysed by ketol-acid reductoisomerase: ilvC.
(8) (R)-3-Hydroxy-3-methyl-2-oxopentanoate => (R)-2,3-Dihydroxy-3-methylpentanoate. (R)-2,3-Dihydroxy-3-methylpentanoate + NADP+ <=> (R)-3-Hydroxy-3-methyl-2-oxopentanoate + NADPH + H+ (R05068, EC 1.1.1.86). Catalysed by ketol-acid reductoisomerase: ilvC.
(9) (R)-2,3-Dihydroxy-3-methylpentanoate => (S)-3-Methyl-2-oxopentanoic acid. (R)-2,3-Dihydroxy-3-methylpentanoate <=> (S)-3-Methyl-2-oxopentanoic acid + H2O (R05070, EC 4.2.1.9). Catalysed by dihydroxy-acid dehydratase: ilvD_2.
(10) (S)-3-Methyl-2-oxopentanoic acid <=> L-Isoleucine. L-Isoleucine + 2-Oxoglutarate <=> (S)-3-Methyl-2-oxopentanoic acid + L-Glutamate (R02199, EC 2.6.1.42). Catalysed by branched-chain amino acid aminotransferase: ilvE.

[Reaction sequence 2]
(1) L-Aspartate => 4-Phospho-L-aspartate. ATP + L-Aspartate <=> ADP + 4-Phospho-L-aspartate (R00480, EC 2.7.2.4). Catalysed by aspartate kinase: lysC_1 (NCTC12125_01061), lysC_2 (NCTC12125_03473); bifunctional aspartokinase / homoserine dehydrogenase 1: thrA_2 (NCTC12125_03055); bifunctional aspartokinase / homoserine dehydrogenase 2: metL_2 (NCTC12125_03672).
(2) 4-Phospho-L-aspartate => L-Aspartate 4-semialdehyde. L-Aspartate 4-semialdehyde + Orthophosphate + NADP+ <=> 4-Phospho-L-aspartate + NADPH + H+ (R02291, EC 1.2.1.11). Catalysed by aspartate-semialdehyde dehydrogenase: asd (NCTC12125_04218).
(3) L-Aspartate 4-semialdehyde => (2S,4S)-4-Hydroxy-2,3,4,5-tetrahydrodipicolinate. L-Aspartate 4-semialdehyde + Pyruvate <=> (2S,4S)-4-Hydroxy-2,3,4,5-tetrahydrodipicolinate + H2O (R10147, EC 4.3.3.7). Catalysed by 4-hydroxy-tetrahydrodipicolinate synthase: dapA (NCTC12125_00247).
(4) (2S,4S)-4-Hydroxy-2,3,4,5-tetrahydrodipicolinate => 2,3,4,5-Tetrahydrodipicolinate. 2,3,4,5-Tetrahydrodipicolinate + NAD+ + H2O <=> (2S,4S)-4-Hydroxy-2,3,4,5-tetrahydrodipicolinate + NADH + H+ (R04198, EC 1.17.1.8). Catalysed by 4-hydroxy-tetrahydrodipicolinate reductase: dapB (NCTC12125_03003). Alternatively: 2,3,4,5-Tetrahydrodipicolinate + NADP+ + H2O <=> (2S,4S)-4-Hydroxy-2,3,4,5-tetrahydrodipicolinate + NADPH + H+ (R04199, EC 1.17.1.8). Catalysed by 4-hydroxy-tetrahydrodipicolinate reductase: dapB.
(5) 2,3,4,5-Tetrahydrodipicolinate => N-Succinyl-2-L-amino-6-oxoheptanedioate. Succinyl-CoA + 2,3,4,5-Tetrahydrodipicolinate + H2O <=> CoA + N-Succinyl-2-L-amino-6-oxoheptanedioate (R04365, EC 2.3.1.117). Catalysed by 2,3,4,5-tetrahydropyridine-2,6-dicarboxylate N-succinyltransferase: dapD (NCTC12125_02860).
(6) N-Succinyl-2-L-amino-6-oxoheptanedioate => N-Succinyl-LL-2,6-diaminoheptanedioate. N-Succinyl-LL-2,6-diaminoheptanedioate + 2-Oxoglutarate <=> N-Succinyl-2-L-amino-6-oxoheptanedioate + L-Glutamate (R04475, EC 2.6.1.17). Catalysed by acetylornithine/N-succinyldiaminopimelate aminotransferase: argD (NCTC12125_04276).
(7) N-Succinyl-LL-2,6-diaminoheptanedioate => LL-2,6-Diaminoheptanedioate. N-Succinyl-LL-2,6-diaminoheptanedioate + H2O <=> Succinate + LL-2,6-Diaminoheptanedioate (R02734, EC 3.5.1.18). Catalysed by succinyl-diaminopimelate desuccinylase: dapE (NCTC12125_00254).
(8) LL-2,6-Diaminoheptanedioate <=> meso-2,6-Diaminoheptanedioate (R02735, EC 5.1.1.7). Catalysed by diaminopimelate epimerase: dapF (NCTC12125_03584).
(9) meso-2,6-Diaminoheptanedioate => L-Lysine. meso-2,6-Diaminoheptanedioate <=> L-Lysine + CO2 (R00451, EC 4.1.1.20). Catalysed by diaminopimelate decarboxylase: lysA (NCTC12125_04830).

[Reaction sequence 3 (genes listed for only part of it)]
(1) L-Aspartate => 4-Phospho-L-aspartate. Reaction R00480 (lysC_1, lysC_2, thrA_2, metL_2), as in step 1 of reaction sequence 2.
(2) 4-Phospho-L-aspartate => L-Aspartate 4-semialdehyde. Reaction R02291 (asd), as in step 2 of reaction sequence 2.
(3) L-Aspartate 4-semialdehyde => L-Homoserine. L-Homoserine + NAD+ <=> L-Aspartate 4-semialdehyde + NADH + H+ (R01773, EC 1.1.1.3). Catalysed by bifunctional aspartokinase / homoserine dehydrogenase 1: thrA_2; bifunctional aspartokinase / homoserine dehydrogenase 2: metL_2. Alternatively: L-Homoserine + NADP+ <=> L-Aspartate 4-semialdehyde + NADPH + H+ (R01775, EC 1.1.1.3). Catalysed by bifunctional aspartokinase / homoserine dehydrogenase 1: thrA_2; bifunctional aspartokinase / homoserine dehydrogenase 2: metL_2.
(4) L-Homoserine => O-Succinyl-L-homoserine. Succinyl-CoA + L-Homoserine <=> CoA + O-Succinyl-L-homoserine (R01777, EC 2.3.1.46). Catalysed by homoserine O-succinyltransferase/O-acetyltransferase: metA (NCTC12125_03489).
(5) O-Succinyl-L-homoserine => L-Cystathionine. O-Succinyl-L-homoserine + L-Cysteine <=> L-Cystathionine + Succinate (R03260, EC 2.5.1.48). Catalysed by cystathionine gamma-synthase: metB (NCTC12125_03673).
(6) From the product of step 3: L-Homoserine => O-Phospho-L-homoserine. ATP + L-Homoserine <=> ADP + O-Phospho-L-homoserine (R01771, EC 2.7.1.39). Catalysed by homoserine kinase: thrB (NCTC12125_03053).
(7) O-Phospho-L-homoserine => L-Cystathionine. Reaction R13363. No gene is listed for this step.
(8) L-Cystathionine => L-Homocysteine. L-Cystathionine + H2O <=> L-Homocysteine + Ammonia + Pyruvate (R01286, EC 4.4.1.13). Catalysed by cysteine-S-conjugate beta-lyase: metC_1 (NCTC12125_00212), metC_2 (NCTC12125_04599); cysteine-S-conjugate beta-lyase: malY (NCTC12125_01462).
(9) L-Homocysteine => L-Methionine. 5-Methyltetrahydrofolate + L-Homocysteine <=> Tetrahydrofolate + L-Methionine (R00946, EC 2.1.1.13). Catalysed by 5-methyltetrahydrofolate--homocysteine methyltransferase: metH_1 (NCTC12125_03482). Alternatively: 5-Methyltetrahydropteroyltri-L-glutamate + L-Homocysteine <=> Tetrahydropteroyltri-L-glutamate + L-Methionine (R04405, EC 2.1.1.14). Catalysed by 5-methyltetrahydropteroyltriglutamate--homocysteine methyltransferase: xecA1 (NCTC12125_00403), metE_2 (NCTC12125_03568).

[Reaction sequence 4]
(1) 5-Phospho-alpha-D-ribose 1-diphosphate => 1-(5-Phospho-D-ribosyl)-ATP. 1-(5-Phospho-D-ribosyl)-ATP + Diphosphate <=> ATP + 5-Phospho-alpha-D-ribose 1-diphosphate (R01071, EC 2.4.2.17). Catalysed by ATP phosphoribosyltransferase: hisG (NCTC12125_00650).
(2) 1-(5-Phospho-D-ribosyl)-ATP => Phosphoribosyl-AMP. 1-(5-Phospho-D-ribosyl)-ATP + H2O <=> Phosphoribosyl-AMP + Diphosphate (R04035, EC 3.6.1.31). Catalysed by phosphoribosyl-AMP cyclohydrolase / phosphoribosyl-ATP pyrophosphohydrolase: hisE (NCTC12125_00642).
(3) Phosphoribosyl-AMP => 5-(5-Phospho-D-ribosylaminoformimino)-1-(5-phosphoribosyl)-imidazole-4-carboxamide. Phosphoribosyl-AMP + H2O <=> 5-(5-Phospho-D-ribosylaminoformimino)-1-(5-phosphoribosyl)-imidazole-4-carboxamide (R04037, EC 3.5.4.19). Catalysed by phosphoribosyl-AMP cyclohydrolase / phosphoribosyl-ATP pyrophosphohydrolase: hisE.
(4) 5-(5-Phospho-D-ribosylaminoformimino)-1-(5-phosphoribosyl)-imidazole-4-carboxamide <=> N-(5'-Phospho-D-1'-ribulosylformimino)-5-amino-1-(5''-phospho-D-ribosyl)-4-imidazolecarboxamide (R04640, EC 5.3.1.16). Catalysed by phosphoribosylformimino-5-aminoimidazole carboxamide ribotide isomerase: hisA (NCTC12125_00644).
(5) N-(5'-Phospho-D-1'-ribulosylformimino)-5-amino-1-(5''-phospho-D-ribosyl)-4-imidazolecarboxamide => D-erythro-1-(Imidazol-4-yl)glycerol 3-phosphate. N-(5'-Phospho-D-1'-ribulosylformimino)-5-amino-1-(5''-phospho-D-ribosyl)-4-imidazolecarboxamide + L-Glutamine <=> D-erythro-1-(Imidazol-4-yl)glycerol 3-phosphate + 1-(5'-Phosphoribosyl)-5-amino-4-imidazolecarboxamide + L-Glutamate (R04558, EC 4.3.2.10). Catalysed by imidazole glycerol-phosphate synthase subunit HisF: hisF (NCTC12125_00643); imidazole glycerol-phosphate synthase subunit HisH: hisH (NCTC12125_00645).
(6) D-erythro-1-(Imidazol-4-yl)glycerol 3-phosphate => 3-(Imidazol-4-yl)-2-oxopropyl phosphate. D-erythro-1-(Imidazol-4-yl)glycerol 3-phosphate <=> 3-(Imidazol-4-yl)-2-oxopropyl phosphate + H2O (R03457, EC 4.2.1.19). Catalysed by imidazoleglycerol-phosphate dehydratase / histidinol-phosphatase: hisB (NCTC12125_00646).
(7) 3-(Imidazol-4-yl)-2-oxopropyl phosphate => L-Histidinol phosphate. L-Histidinol phosphate + 2-Oxoglutarate <=> 3-(Imidazol-4-yl)-2-oxopropyl phosphate + L-Glutamate (R03243, EC 2.6.1.9). Catalysed by histidinol-phosphate aminotransferase: hisC (NCTC12125_00647).
(8) L-Histidinol phosphate => L-Histidinol. L-Histidinol phosphate + H2O <=> L-Histidinol + Orthophosphate (R03013, EC 3.1.3.15). Catalysed by imidazoleglycerol-phosphate dehydratase / histidinol-phosphatase: hisB.
(9) L-Histidinol => L-Histidinal. L-Histidinol + NAD+ <=> L-Histidinal + NADH + H+ (R03012, EC 1.1.1.23). Catalysed by histidinol dehydrogenase: hisD_2 (NCTC12125_00649).
(10) L-Histidinal => L-Histidine. L-Histidinal + H2O + NAD+ <=> L-Histidine + NADH + H+ (R01163, EC 1.1.1.23). Catalysed by histidinol dehydrogenase: hisD_2.

[Reaction sequence 5]
(1) Phosphoenolpyruvate + D-Erythrose 4-phosphate => 2-Dehydro-3-deoxy-D-arabino-heptonate 7-phosphate. Phosphoenolpyruvate + D-Erythrose 4-phosphate + H2O <=> 2-Dehydro-3-deoxy-D-arabino-heptonate 7-phosphate + Orthophosphate (R01826, EC 2.5.1.54). Catalysed by 3-deoxy-7-phosphoheptulonate synthase: aroF (NCTC12125_00108), aroG_1 (NCTC12125_01144), aroG_2 (NCTC12125_02236).
(2) 2-Dehydro-3-deoxy-D-arabino-heptonate 7-phosphate => 3-Dehydroquinate. 2-Dehydro-3-deoxy-D-arabino-heptonate 7-phosphate <=> 3-Dehydroquinate + Orthophosphate (R03083, EC 4.2.3.4). Catalysed by 3-dehydroquinate synthase: aroB (NCTC12125_04262).
(3) 3-Dehydroquinate => 3-Dehydroshikimate. 3-Dehydroquinate <=> 3-Dehydroshikimate + H2O (R03084, EC 4.2.1.10). Catalysed by 3-dehydroquinate dehydratase II: aroQ (NCTC12125_04377).
(4) 3-Dehydroshikimate => Shikimate. Shikimate + NADP+ <=> 3-Dehydroshikimate + NADPH + H+ (R02413, EC 1.1.1.25). Catalysed by shikimate dehydrogenase: aroE_2 (NCTC12125_04352).
(5) Shikimate => Shikimate 3-phosphate. ATP + Shikimate <=> ADP + Shikimate 3-phosphate (R02412, EC 2.7.1.71). Catalysed by shikimate kinase: aroL (NCTC12125_02664), aroK (NCTC12125_04261).
(6) Shikimate 3-phosphate => 5-O-(1-Carboxyvinyl)-3-phosphoshikimate. Phosphoenolpyruvate + Shikimate 3-phosphate <=> Orthophosphate + 5-O-(1-Carboxyvinyl)-3-phosphoshikimate (R03460, EC 2.5.1.19). Catalysed by 3-phosphoshikimate 1-carboxyvinyltransferase: aroA (NCTC12125_02048).
(7) 5-O-(1-Carboxyvinyl)-3-phosphoshikimate => Chorismate. 5-O-(1-Carboxyvinyl)-3-phosphoshikimate <=> Chorismate + Orthophosphate (R01714, EC 4.2.3.5). Catalysed by chorismate synthase: aroC (NCTC12125_00340).

[Reaction sequence 6]
(1) Chorismate => Anthranilate. Chorismate + Ammonia <=> Anthranilate + Pyruvate + H2O (R00985, EC 4.1.3.27). Catalysed by anthranilate synthase component I: trpE (NCTC12125_01628); anthranilate synthase/phosphoribosyltransferase: trpD (NCTC12125_01629). Alternatively: Chorismate + L-Glutamine <=> Anthranilate + Pyruvate + L-Glutamate (R00986, EC 4.1.3.27). Catalysed by anthranilate synthase component I: trpE; anthranilate synthase/phosphoribosyltransferase: trpD.
(2) Anthranilate => N-(5-Phospho-D-ribosyl)anthranilate. N-(5-Phospho-D-ribosyl)anthranilate + Diphosphate <=> Anthranilate + 5-Phospho-alpha-D-ribose 1-diphosphate (R01073, EC 2.4.2.18). Catalysed by anthranilate synthase/phosphoribosyltransferase: trpD.
(3) N-(5-Phospho-D-ribosyl)anthranilate <=> 1-(2-Carboxyphenylamino)-1-deoxy-D-ribulose 5-phosphate (R03509, EC 5.3.1.24). Catalysed by indole-3-glycerol phosphate synthase / phosphoribosylanthranilate isomerase: trpC (NCTC12125_01630).
(4) 1-(2-Carboxyphenylamino)-1-deoxy-D-ribulose 5-phosphate => Indoleglycerol phosphate. 1-(2-Carboxyphenylamino)-1-deoxy-D-ribulose 5-phosphate <=> Indoleglycerol phosphate + CO2 + H2O (R03508, EC 4.1.1.48). Catalysed by indole-3-glycerol phosphate synthase / phosphoribosylanthranilate isomerase: trpC.
(5) Indoleglycerol phosphate => L-Tryptophan. L-Serine + Indoleglycerol phosphate <=> L-Tryptophan + D-Glyceraldehyde 3-phosphate + H2O (R02722, EC 4.2.1.20). Catalysed by tryptophan synthase alpha chain: trpA (NCTC12125_01632); tryptophan synthase beta chain: trpB (NCTC12125_01631).

[Reaction sequence 7]
(1) Glycerone phosphate <=> D-Glyceraldehyde 3-phosphate. D-Glyceraldehyde 3-phosphate <=> Glycerone phosphate (R01015, EC 5.3.1.1). Catalysed by triosephosphate isomerase (TIM): tpiA (NCTC12125_03906).
(2) D-Glyceraldehyde 3-phosphate <=> 3-Phospho-D-glyceroyl phosphate. D-Glyceraldehyde 3-phosphate + Orthophosphate + NAD+ <=> 3-Phospho-D-glyceroyl phosphate + NADH + H+ (R01061, EC 1.2.1.12). Catalysed by glyceraldehyde 3-phosphate dehydrogenase (phosphorylating): gap (NCTC12125_01224), gapA (NCTC12125_01696).
(3) 3-Phospho-D-glyceroyl phosphate <=> 3-Phospho-D-glycerate. ATP + 3-Phospho-D-glycerate <=> ADP + 3-Phospho-D-glyceroyl phosphate (R01512, EC 2.7.2.3). Catalysed by phosphoglycerate kinase: pgk (NCTC12125_04718).
(4) 3-Phospho-D-glycerate <=> 2-Phospho-D-glycerate. 2-Phospho-D-glycerate <=> 3-Phospho-D-glycerate (R01518, EC 5.4.2.11, 5.4.2.12). Catalysed by 2,3-bisphosphoglycerate-dependent phosphoglycerate mutase: gpmA (NCTC12125_02235); 2,3-bisphosphoglycerate-independent phosphoglycerate mutase: gpmI (NCTC12125_03949); 2,3-bisphosphoglycerate-dependent phosphoglycerate mutase: cobC_2 (NCTC12125_03061).
(5) 2-Phospho-D-glycerate <=> Phosphoenolpyruvate. 2-Phospho-D-glycerate <=> Phosphoenolpyruvate + H2O (R00658, EC 4.2.1.11). Catalysed by enolase 1/2/3: eno_1 (NCTC12125_04924), eno_2 (NCTC12125_04925).
(6) Phosphoenolpyruvate => Pyruvate. ATP + Pyruvate <=> ADP + Phosphoenolpyruvate (R00200, EC 2.7.1.40). Catalysed by pyruvate kinase: pykA (NCTC12125_00942), pykF_1 (NCTC12125_01186).

[Reaction sequence 8]
(1) L-Glutamate => N-Acetyl-L-glutamate. Acetyl-CoA + L-Glutamate <=> CoA + N-Acetyl-L-glutamate (R00259, EC 2.3.1.1). Catalysed by amino-acid N-acetyltransferase: argA (NCTC12125_04856).
(2) N-Acetyl-L-glutamate => N-Acetyl-L-glutamate 5-phosphate. ATP + N-Acetyl-L-glutamate <=> ADP + N-Acetyl-L-glutamate 5-phosphate (R02649, EC 2.7.2.8). Catalysed by acetylglutamate kinase: argB (NCTC12125_03652).
(3) N-Acetyl-L-glutamate 5-phosphate => N-Acetyl-L-glutamate 5-semialdehyde. N-Acetyl-L-glutamate 5-semialdehyde + Orthophosphate + NADP+ <=> N-Acetyl-L-glutamate 5-phosphate + NADPH + H+ (R03443, EC 1.2.1.38). Catalysed by N-acetyl-gamma-glutamyl-phosphate reductase: argC (NCTC12125_03653).
(4) N-Acetyl-L-glutamate 5-semialdehyde => N-Acetylornithine. N-Acetylornithine + 2-Oxoglutarate <=> N-Acetyl-L-glutamate 5-semialdehyde + L-Glutamate (R02283, EC 2.6.1.11). Catalysed by acetylornithine/N-succinyldiaminopimelate aminotransferase: argD.
(5) N-Acetylornithine => L-Ornithine. N-Acetylornithine + H2O <=> Acetate + L-Ornithine (R00669, EC 3.5.1.16). Catalysed by acetylornithine deacetylase: argE (NCTC12125_03654).

[Reaction sequence 9]
(1) 3-Phospho-D-glycerate <=> 3-Phosphonooxypyruvate. 3-Phospho-D-glycerate + NAD+ <=> 3-Phosphonooxypyruvate + NADH + H+ (R01513, EC 1.1.1.95). Catalysed by D-3-phosphoglycerate dehydrogenase / 2-oxoglutarate reductase: serA (NCTC12125_04726).
(2) 3-Phosphonooxypyruvate <=> O-Phospho-L-serine. O-Phospho-L-serine + 2-Oxoglutarate <=> 3-Phosphonooxypyruvate + L-Glutamate (R04173, EC 2.6.1.52). Catalysed by phosphoserine aminotransferase: serC (NCTC12125_02049).
(3) O-Phospho-L-serine => L-Serine. O-Phospho-L-serine + H2O <=> L-Serine + Orthophosphate (R00582, EC 3.1.3.3). Catalysed by phosphoserine phosphatase: serB (NCTC12125_03068).

[Reaction sequence 10]
(1) Chorismate <=> Prephenate (R01715, EC 5.4.99.5). Catalysed by chorismate mutase / prephenate dehydratase: pheA (NCTC12125_00111); chorismate mutase / prephenate dehydrogenase: tyrA (NCTC12125_00109).
(2) Prephenate => Phenylpyruvate. Prephenate <=> Phenylpyruvate + H2O + CO2 (R01373, EC 4.2.1.51). Catalysed by chorismate mutase / prephenate dehydratase: pheA.
(3) Phenylpyruvate => L-Phenylalanine. L-Phenylalanine + 2-Oxoglutarate <=> Phenylpyruvate + L-Glutamate (R00694, EC 2.6.1.1, 2.6.1.57, 2.6.1.9). Catalysed by aspartate aminotransferase: aspC (NCTC12125_02027); histidinol-phosphate aminotransferase: hisC; aromatic-amino-acid transaminase: tyrB (NCTC12125_03433).

[Reaction sequence 11]
(1) Chorismate => Prephenate. Reaction R01715 (pheA, tyrA), as in step 1 of reaction sequence 10.
(2) Prephenate => 3-(4-Hydroxyphenyl)pyruvate. Prephenate + NAD+ <=> 3-(4-Hydroxyphenyl)pyruvate + CO2 + NADH + H+ (R01728, EC 1.3.1.12). Catalysed by chorismate mutase / prephenate dehydrogenase: tyrA.
(3) 3-(4-Hydroxyphenyl)pyruvate => L-Tyrosine. L-Tyrosine + 2-Oxoglutarate <=> 3-(4-Hydroxyphenyl)pyruvate + L-Glutamate (R00734, EC 2.6.1.1, 2.6.1.57, 2.6.1.9). Catalysed by aspartate aminotransferase: aspC; histidinol-phosphate aminotransferase: hisC; aromatic-amino-acid transaminase: tyrB.

[Reaction sequence 12]
(1) Oxaloacetate + Acetyl-CoA => Citrate. Citrate + CoA <=> Acetyl-CoA + H2O + Oxaloacetate (R00351, EC 2.3.3.1). Catalysed by citrate synthase: gltA (NCTC12125_02270).
(2) Citrate => Isocitrate. Citrate <=> cis-Aconitate + H2O (R01325, EC 4.2.1.3). Catalysed by aconitate hydratase: acnA (NCTC12125_01609); aconitate hydratase 2 / 2-methylisocitrate dehydratase: acnB (NCTC12125_02913). Then: Isocitrate <=> cis-Aconitate + H2O (R01900, EC 4.2.1.3). Catalysed by aconitate hydratase: acnA; aconitate hydratase 2 / 2-methylisocitrate dehydratase: acnB. Alternatively: Citrate <=> Isocitrate (R01324, EC 4.2.1.3). Catalysed by aconitate hydratase: acnA; aconitate hydratase 2 / 2-methylisocitrate dehydratase: acnB.
(3) Isocitrate => 2-Oxoglutarate. Isocitrate + NADP+ <=> Oxalosuccinate + NADPH + H+ (R01899, EC 1.1.1.42). Catalysed by isocitrate dehydrogenase: icd_2 (NCTC12125_01751). Then: Oxalosuccinate <=> 2-Oxoglutarate + CO2 (R00268, EC 1.1.1.42). Catalysed by isocitrate dehydrogenase: icd_2. Alternatively: Isocitrate + NADP+ <=> 2-Oxoglutarate + CO2 + NADPH + H+ (R00267, EC 1.1.1.42). Catalysed by isocitrate dehydrogenase: icd_2.

[Reaction sequence 13]
(1) L-Glutamate => L-Glutamyl 5-phosphate. ATP + L-Glutamate <=> ADP + L-Glutamyl 5-phosphate (R00239, EC 2.7.2.11). Catalysed by glutamate 5-kinase: proB (NCTC12125_02780).
(2) L-Glutamyl 5-phosphate => L-Glutamate 5-semialdehyde. L-Glutamate 5-semialdehyde + Orthophosphate + NADP+ <=> L-Glutamyl 5-phosphate + NADPH + H+ (R03313, EC 1.2.1.41). Catalysed by glutamate-5-semialdehyde dehydrogenase: proA (NCTC12125_02779).
(3) L-Glutamate 5-semialdehyde => (S)-1-Pyrroline-5-carboxylate. L-Glutamate 5-semialdehyde <=> (S)-1-Pyrroline-5-carboxylate + H2O (R03314). Non-enzymatic.
(4) (S)-1-Pyrroline-5-carboxylate => L-Proline. L-Proline + NADP+ <=> (S)-1-Pyrroline-5-carboxylate + NADPH + H+ (R01251, EC 1.5.1.2). Catalysed by pyrroline-5-carboxylate reductase: proC (NCTC12125_02666).

[Reaction sequence 14]
(1) Carbamoyl phosphate + L-Ornithine => L-Citrulline. Carbamoyl phosphate + L-Ornithine <=> Orthophosphate + L-Citrulline (R01398, EC 2.1.3.3). Catalysed by ornithine carbamoyltransferase: argI_2 (NCTC12125_03178).
(2) L-Citrulline + L-Aspartate => N-(L-Arginino)succinate. ATP + L-Citrulline + L-Aspartate <=> AMP + Diphosphate + N-(L-Arginino)succinate (R01954, EC 6.3.4.5). Catalysed by argininosuccinate synthase: argG (NCTC12125_04451).
(3) N-(L-Arginino)succinate => L-Arginine + Fumarate. N-(L-Arginino)succinate <=> Fumarate + L-Arginine (R01086, EC 4.3.2.1). Catalysed by argininosuccinate lyase: argH (NCTC12125_03651).

[Reaction sequence 15]
(1) L-Serine => O-Acetyl-L-serine. L-Serine + Acetyl-CoA <=> O-Acetyl-L-serine + CoA (R00586, EC 2.3.1.30). Catalysed by serine O-acetyltransferase: cysE_2 (NCTC12125_03954).
(2) O-Acetyl-L-serine + Hydrogen sulfide => L-Cysteine. O-Acetyl-L-serine + Hydrogen sulfide <=> L-Cysteine + Acetate (R00897, EC 2.5.1.47). Catalysed by cysteine synthase: cysK_1 (NCTC12125_00292), cysK_2 (NCTC12125_02583).

[Reaction sequence 16 (genes listed for only part of it)]
(1) D-Fructose 6-phosphate + D-Glyceraldehyde 3-phosphate <=> D-Erythrose 4-phosphate + D-Xylulose 5-phosphate (R01067, EC 2.2.1.1). Catalysed by transketolase: tktA_1 (NCTC12125_02875), tktA_2 (NCTC12125_04709).
(2) D-Erythrose 4-phosphate + D-Fructose 6-phosphate <=> Sedoheptulose 7-phosphate + D-Glyceraldehyde 3-phosphate. Reaction R08575. No gene is listed for this step.
(3) Sedoheptulose 7-phosphate + D-Glyceraldehyde 3-phosphate <=> D-Ribose 5-phosphate + D-Xylulose 5-phosphate (R01641, EC 2.2.1.1). Catalysed by transketolase: tktA_1, tktA_2.
(4) D-Xylulose 5-phosphate <=> D-Ribulose 5-phosphate. D-Ribulose 5-phosphate <=> D-Xylulose 5-phosphate (R01529, EC 5.1.3.1). Catalysed by ribulose-phosphate 3-epimerase: rpe (NCTC12125_04265).
(5) D-Ribulose 5-phosphate <=> D-Ribose 5-phosphate. D-Ribose 5-phosphate <=> D-Ribulose 5-phosphate (R01056, EC 5.3.1.6). Catalysed by ribose 5-phosphate isomerase A: rpiA (NCTC12125_04725).

[Reaction sequence 17 (genes listed for only part of it)]
(1) Pyruvate => (R)-2-Methylmalate. Reaction R07399. No gene is listed for this step.
(2) (R)-2-Methylmalate => 2-Methylmaleate. (R)-2-Methylmalate <=> 2-Methylmaleate + H2O (R03896, EC 4.2.1.35). Catalysed by 3-isopropylmalate/(R)-2-methylmalate dehydratase large subunit: leuC (NCTC12125_02964); 3-isopropylmalate/(R)-2-methylmalate dehydratase small subunit: leuD1 (NCTC12125_02965).
(3) 2-Methylmaleate => D-erythro-3-Methylmalate. 2-Methylmaleate + H2O <=> D-erythro-3-Methylmalate (R03898, EC 4.2.1.35). Catalysed by 3-isopropylmalate/(R)-2-methylmalate dehydratase large subunit: leuC; 3-isopropylmalate/(R)-2-methylmalate dehydratase small subunit: leuD1.
(4) D-erythro-3-Methylmalate => 2-Oxobutanoate. 2-Oxobutanoate + CO2 + NADH + H+ <=> D-erythro-3-Methylmalate + NAD+ (R00994, EC 1.1.1.85). Catalysed by 3-isopropylmalate dehydrogenase: leuB (NCTC12125_02963).

[Reaction sequence 18 (genes listed for only part of it)]
(1) L-Methionine => S-Adenosyl-L-methionine. Orthophosphate + Diphosphate + S-Adenosyl-L-methionine <=> ATP + L-Methionine + H2O (R00177, EC 2.5.1.6). Catalysed by S-adenosylmethionine synthetase: metK (NCTC12125_04701).
(2) S-Adenosyl-L-methionine => S-Adenosyl-L-homocysteine. Reaction R10404. No gene is listed for this step.
(3) S-Adenosyl-L-homocysteine => S-Ribosyl-L-homocysteine. S-Adenosyl-L-homocysteine + H2O <=> S-Ribosyl-L-homocysteine + Adenine (R00194, EC 3.2.2.9). Catalysed by adenosylhomocysteine nucleosidase: mtnN (NCTC12125_02866).
(4) S-Ribosyl-L-homocysteine => L-Homocysteine. S-Ribosyl-L-homocysteine <=> (S)-4,5-Dihydroxypentane-2,3-dione + L-Homocysteine (R01291, EC 4.4.1.21). Catalysed by S-ribosylhomocysteine lyase: luxS (NCTC12125_05027).
(5) L-Homocysteine => L-Cystathionine. Reaction R10305. No gene is listed for this step.
(6) L-Cystathionine => L-Cysteine. Reaction R01001. No gene is listed for this step.

[Reaction sequence 19 (genes listed for only part of it)]
(1) D-Ribulose 5-phosphate + Formaldehyde <=> D-arabino-Hex-3-ulose 6-phosphate. Reaction R05338. No gene is listed for this step.
(2) D-arabino-Hex-3-ulose 6-phosphate <=> D-Fructose 6-phosphate. Reaction R05339. No gene is listed for this step.
(3) D-Fructose 6-phosphate <=> D-Fructose 1,6-bisphosphate. ATP + D-Fructose 6-phosphate <=> ADP + D-Fructose 1,6-bisphosphate (R00756, EC 2.7.1.11). Catalysed by 6-phosphofructokinase 1: pfkA (NCTC12125_03688); 6-phosphofructokinase 2: pfkB (NCTC12125_01126).
(4) D-Fructose 1,6-bisphosphate <=> D-Glyceraldehyde 3-phosphate. D-Fructose 1,6-bisphosphate <=> Glycerone phosphate + D-Glyceraldehyde 3-phosphate (R01068, EC 4.1.2.13). Catalysed by fructose-bisphosphate aldolase, class II: fbaA (NCTC12125_04719); fructose-bisphosphate aldolase, class I: fbaB (NCTC12125_00563).

[Further reactions]
N-Acetyl-L-citrulline => L-Citrulline. N-Acetyl-L-citrulline + H2O <=> Acetate + L-Citrulline (R09107, EC 3.5.1.16). Catalysed by acetylornithine deacetylase: argE.
L-Threonine => 2-Oxobutanoate. L-Threonine <=> 2-Oxobutanoate + Ammonia (R00996, EC 4.3.1.19). Catalysed by threonine dehydratase: ilvA (NCTC12125_03626), tdcB (NCTC12125_04513).
L-Arginine => L-Ornithine + Urea. L-Arginine + H2O <=> L-Ornithine + Urea (R00551, EC 3.5.3.1). Catalysed by arginase: arg (NCTC12125_01356).
O-Phospho-L-homoserine => L-Threonine. O-Phospho-L-homoserine + H2O <=> L-Threonine + Orthophosphate (R01466, EC 4.2.3.1). Catalysed by threonine synthase: thrC (NCTC12125_03052).
Prephenate => L-Arogenate. Oxaloacetate + L-Arogenate <=> L-Aspartate + Prephenate (R01731, EC 2.6.1.57). Catalysed by aromatic-amino-acid transaminase: tyrB.
L-Arogenate => L-Phenylalanine. L-Arogenate <=> L-Phenylalanine + H2O + CO2 (R00691, EC 4.2.1.51). Catalysed by chorismate mutase / prephenate dehydratase: pheA.
D-Ribose 5-phosphate => 5-Phospho-alpha-D-ribose 1-diphosphate. ATP + D-Ribose 5-phosphate <=> AMP + 5-Phospho-alpha-D-ribose 1-diphosphate (R01049, EC 2.7.6.1). Catalysed by ribose-phosphate pyrophosphokinase: prs (NCTC12125_01065).
L-Aspartate 4-semialdehyde => L-2,4-Diaminobutanoate. L-Glutamate + L-Aspartate 4-semialdehyde <=> 2-Oxoglutarate + L-2,4-Diaminobutanoate (R06977, EC 2.6.1.76). Catalysed by diaminobutyrate-2-oxoglutarate transaminase: dat (NCTC12125_01062).
3-Methyl-2-oxobutanoic acid => alpha-Isopropylmalate. alpha-Isopropylmalate + CoA <=> Acetyl-CoA + 3-Methyl-2-oxobutanoic acid + H2O (R01213, EC 2.3.3.13). Catalysed by 2-isopropylmalate synthase: leuA (NCTC12125_02962).
alpha-Isopropylmalate => (2R,3S)-3-Isopropylmalate. (2R,3S)-3-Isopropylmalate <=> alpha-Isopropylmalate (R10170, EC 4.2.1.33). Catalysed by 3-isopropylmalate/(R)-2-methylmalate dehydratase large subunit: leuC; 3-isopropylmalate/(R)-2-methylmalate dehydratase small subunit: leuD1.
(2R,3S)-3-Isopropylmalate => 4-Methyl-2-oxopentanoate. (2R,3S)-3-Isopropylmalate + NAD+ <=> 4-Methyl-2-oxopentanoate + CO2 + NADH + H+ (R10052, EC 1.1.1.85). Catalysed by 3-isopropylmalate dehydrogenase: leuB.
L-Aspartate <=> Oxaloacetate. L-Aspartate + 2-Oxoglutarate <=> Oxaloacetate + L-Glutamate (R00355, EC 2.6.1.1). Catalysed by aspartate aminotransferase: aspC.
L-Aspartate => L-Asparagine. ATP + L-Aspartate + Ammonia <=> AMP + Diphosphate + L-Asparagine (R00483, EC 6.3.1.1). Catalysed by aspartate--ammonia ligase: asnA (NCTC12125_03758).
L-Aspartate => L-Asparagine. ATP + L-Aspartate + L-Glutamine + H2O <=> AMP + Diphosphate + L-Asparagine + L-Glutamate (R00578, EC 6.3.5.4). Catalysed by asparagine synthase (glutamine-hydrolysing): asnB (NCTC12125_02311).
L-Glutamate => L-Glutamine. ATP + L-Glutamate + Ammonia <=> ADP + Orthophosphate + L-Glutamine (R00253, EC 6.3.1.2). Catalysed by glutamine synthetase: glnA (NCTC12125_03724).
L-Glutamine => L-Glutamate. 2 L-Glutamate + NADP+ <=> L-Glutamine + 2-Oxoglutarate + NADPH + H+ (R00114, EC 1.4.1.13). Catalysed by glutamate synthase (NADPH) large chain: gltB (NCTC12125_04412); glutamate synthase (NADPH) small chain: gltD_2 (NCTC12125_04410).
L-Threonine <=> Glycine. L-Threonine <=> Glycine + Acetaldehyde (R00751, EC 4.1.2.48). Catalysed by threonine aldolase: ltaE (NCTC12125_02102).
Glycine <=> L-Serine. 5,10-Methylenetetrahydrofolate + Glycine + H2O <=> Tetrahydrofolate + L-Serine (R00945, EC 2.1.2.1). Catalysed by glycine hydroxymethyltransferase: glyA (NCTC12125_00173).
L-Serine => Pyruvate. L-Serine <=> Pyruvate + Ammonia (R00220, EC 4.3.1.17, 4.3.1.19). Catalysed by L-serine dehydratase: sdaA (NCTC12125_00988), tdcG (NCTC12125_04517), sdaB (NCTC12125_04904); threonine dehydratase: ilvA, tdcB.
2-Oxoglutarate <=> L-Glutamate. L-Alanine + 2-Oxoglutarate <=> Pyruvate + L-Glutamate (R00258, EC 2.6.1.2). Catalysed by alanine-synthesizing transaminase: NCTC12125_00386.
(S)-1-Pyrroline-5-carboxylate => L-Proline. L-Proline + NAD+ <=> (S)-1-Pyrroline-5-carboxylate + NADH + H+ (R01248, EC 1.5.1.2). Catalysed by pyrroline-5-carboxylate reductase: proC.
O-Phospho-L-serine => L-Cysteine. O-Phospho-L-serine + Hydrogen sulfide <=> L-Cysteine + Orthophosphate (R07274, EC 2.5.1.47). Catalysed by cysteine synthase: cysK_1, cysK_2.
O-Acetyl-L-serine => S-Sulfo-L-cysteine. O-Acetyl-L-serine + Thiosulfate <=> S-Sulfo-L-cysteine + Acetate (R03132, EC 2.5.1.144). Catalysed by S-sulfo-L-cysteine synthase (O-acetyl-L-serine-dependent): cysM (NCTC12125_00278).
L-Histidinol => L-Histidine. L-Histidinol + 2 NAD+ + H2O <=> L-Histidine + 2 NADH + 2 H+ (R01158, EC 1.1.1.23). Catalysed by histidinol dehydrogenase: hisD_2.
L-Leucine <=> 4-Methyl-2-oxopentanoate. L-Leucine + 2-Oxoglutarate <=> 4-Methyl-2-oxopentanoate + L-Glutamate (R01090, EC 2.6.1.42). Catalysed by branched-chain amino acid aminotransferase: ilvE.

This pathway is Biosynthesis of amino acids - Kluyvera intermedia.
KEGG pathway kie01230
Class: Pathway map

This map presents a modular architecture of the biosynthesis pathways of twenty amino acids, which may be viewed as consisting of the core part and its extensions. The core part is the KEGG module for conversion of three-carbon compounds from glyceraldehyde-3P to pyruvate, together with the pathways around serine and glycine. This KEGG module is the most conserved one in the KEGG MODULE database and is found in almost all the completely sequenced genomes. The extensions are the pathways containing the reaction modules RM001, RM033, RM032, and RM002 for biosynthesis of branched-chain amino acids (left) and basic amino acids (bottom), and the pathways for biosynthesis of histidine and aromatic amino acids (top right). It is interesting to note that the so-called essential amino acids that cannot be synthesized in human and other organisms generally appear in these extensions. Furthermore, the bottom extension of basic amino acids appears to be most divergent containing multiple pathways for lysine biosynthesis and multiple gene sets for arginine biosynthesis.

[Modules complete in this genome]
Valine/isoleucine biosynthesis, pyruvate => valine / 2-oxobutanoate => isoleucine (M00019)
Serine biosynthesis, glycerate-3P => serine (M00020)
Cysteine biosynthesis, serine => cysteine (M00021)
Shikimate pathway, phosphoenolpyruvate + erythrose-4P => chorismate (M00022)
Tryptophan biosynthesis, chorismate => tryptophan (M00023)
Phenylalanine biosynthesis, chorismate => phenylpyruvate => phenylalanine (M00024)
Tyrosine biosynthesis, chorismate => HPP => tyrosine (M00025)
Histidine biosynthesis, PRPP => histidine (M00026)
Ornithine biosynthesis, glutamate => ornithine (M00028)
Citrate cycle, first carbon oxidation, oxaloacetate => 2-oxoglutarate (M00010)
Glycolysis, core module involving three-carbon compounds (M00002)
PRPP biosynthesis, ribose-5P => PRPP (M00005)
Proline biosynthesis, glutamate => proline (M00015)
Lysine biosynthesis, succinyl-DAP pathway, aspartate => lysine (M00016)
Methionine biosynthesis, aspartate => homoserine => methionine (M00017)
Threonine biosynthesis, aspartate => homoserine => threonine (M00018)
Isoleucine biosynthesis, threonine => 2-oxobutanoate => isoleucine (M00570)
Leucine biosynthesis, 2-oxoisovalerate => 2-oxoisocaproate (M00432)
Arginine biosynthesis, ornithine => arginine (M00844)
